Cardiolipin Biosynthesis CL(i-14:0/i-12:0/a-15:0/18:2(9Z,11Z))[rac] (SMP0432106)

Organism: Mus musculus
Category: Metabolite Pathway / Metabolic

Description
Cardiolipin (CL) is an important component of the inner mitochondrial membrane where it constitutes about 20% of the total lipid composition. It is essential for the optimal function of numerous enzymes that are involved in mitochondrial energy metabolism (Wikipedia). Cardiolipin biosynthesis occurs mainly in the mitochondria, but there also exists an alternative synthesis route for CDP-diacylglycerol that takes place in the endoplasmic reticulum. This second route may supplement this pathway. All membrane-localized enzymes are coloured dark green in the image. First, dihydroxyacetone phosphate (or glycerone phosphate) from glycolysis is used by the cytosolic enzyme glycerol-3-phosphate dehydrogenase [NAD(+)] to synthesize sn-glycerol 3-phosphate. Second, the mitochondrial outer membrane enzyme glycerol-3-phosphate acyltransferase esterifies an acyl-group to the sn-1 position of sn-glycerol 3-phosphate to form 1-acyl-sn-glycerol 3-phosphate (lysophosphatidic acid or LPA). Third, the enzyme 1-acyl-sn-glycerol-3-phosphate acyltransferase converts LPA into phosphatidic acid (PA or 1,2-diacyl-sn-glycerol 3-phosphate) by esterifying an acyl-group to the sn-2 position of the glycerol backbone. PA is then transferred to the inner mitochondrial membrane to continue cardiolipin synthesis. Fourth, magnesium-dependent phosphatidate cytidylyltransferase catalyzes the conversion of PA into CDP-diacylglycerol. Fifth, CDP-diacylglycerol--glycerol-3-phosphate 3-phosphatidyltransferase synthesizes phosphatidylglycerophosphate (PGP). Sixth, phosphatidylglycerophosphatase and protein-tyrosine phosphatase dephosphorylates PGP to form phosphatidylglycerol (PG). Last, cardiolipin synthase catalyzes the synthesis of cardiolipin by transferring a phosphatidyl group from a second CDP-diacylglycerol to PG. It requires a divalent metal cation cofactor.

References
PMID 3027100, PMID 3755721, PMID 3015943, PMID 1721057, PMID 16682971, PMID 16141072